A KEGG organism pathway
Organism: Clostridium botulinum BKT015925 (Prokaryotes > Bacteria > Clostridia > Clostridium) (part 2 of 4)
Projected from a reference pathway through KEGG orthologs, so not all of it need apply to this organism.

Reaction sequence 23 (genes listed for only part of it):
(1) Oxaloacetate + Acetyl-CoA <=> Citrate. Citrate + CoA <=> Acetyl-CoA + H2O + Oxaloacetate (R00351, EC 2.3.3.5). Catalysed by 2-methylcitrate synthase: CbC4_1978.
(2) Citrate <=> Isocitrate. Reaction R01325 then R01900 or R01324. No gene is listed for this step.
(3) Isocitrate <=> 2-Oxoglutarate. Isocitrate + NAD+ <=> 2-Oxoglutarate + CO2 + NADH + H+ (R00709, EC 1.1.1.41). Catalysed by isocitrate dehydrogenase (NAD+): CbC4_1895.

Reaction sequence 24:
(1) alpha-D-Galactose <=> alpha-D-Galactose 1-phosphate. ATP + alpha-D-Galactose <=> ADP + alpha-D-Galactose 1-phosphate (R01092, EC 2.7.1.6). Catalysed by galactokinase: CbC4_0350.
(2) alpha-D-Galactose 1-phosphate <=> UDP-alpha-D-galactose. UDP-glucose + alpha-D-Galactose 1-phosphate <=> D-Glucose 1-phosphate + UDP-alpha-D-galactose (R00955, EC 2.7.7.12). Catalysed by UDPglucose--hexose-1-phosphate uridylyltransferase: CbC4_0352.

Reaction sequence 25:
(1) Acetyl-CoA <=> Acetyl phosphate. Acetyl-CoA + Orthophosphate <=> CoA + Acetyl phosphate (R00230, EC 2.3.1.8). Catalysed by phosphate acetyltransferase: eutD (CbC4_1483); putative phosphotransacetylase: CbC4_1725.
(2) Acetyl phosphate <=> Acetate. ATP + Acetate <=> ADP + Acetyl phosphate (R00315, EC 2.7.2.1). Catalysed by acetate kinase: ackA (CbC4_1482).

Reaction sequence 26:
(1) Starch <=> D-Glucose 1-phosphate. Starch + Orthophosphate <=> Amylose + D-Glucose 1-phosphate (R02111, EC 2.4.1.1). Catalysed by glycogen phosphorylase: CbC4_0090, CbC4_0385; 4-alpha-glucanotransferase: malQ (CbC4_0089); pullulanase: pulA (CbC4_2192).
(2) D-Glucose 1-phosphate <=> D-Glucose 6-phosphate (R08639, EC 5.4.2.2). Catalysed by phosphoglucomutase: CbC4_0355, CbC4_0988.

Reaction sequence 27:
(1) UDP-glucose <=> UDP-glucuronate. UDP-glucose + H2O + 2 NAD+ <=> UDP-glucuronate + 2 NADH + 2 H+ (R00286, EC 1.1.1.22). Catalysed by UDPglucose 6-dehydrogenase: CbC4_0717.
(2) UDP-glucuronate <=> UDP-D-galacturonate (R01385, EC 5.1.3.6). Catalysed by UDP-glucuronate 4-epimerase: CbC4_0718.

Reaction sequence 28 (genes listed for only part of it):
(1) CO2 + D-Ribulose 1,5-bisphosphate <=> 3-Phospho-D-glycerate. Reaction R00024. No gene is listed for this step.
(2) 3-Phospho-D-glycerate <=> 3-Phospho-D-glyceroyl phosphate. Reaction R01512 (pgk), as in step 7 of reaction sequence 3.
(3) 3-Phospho-D-glyceroyl phosphate <=> D-Glyceraldehyde 3-phosphate. Reaction R01061 (CbC4_0566), as in step 6 of reaction sequence 3.
(4) D-Glyceraldehyde 3-phosphate <=> Glycerone phosphate. Reaction R01015 (tpiA), as in step 5 of reaction sequence 3.
(5) D-Glyceraldehyde 3-phosphate + Glycerone phosphate <=> D-Fructose 1,6-bisphosphate. Reaction R01068 (CbC4_0542, CbC4_1952), as in step 4 of reaction sequence 3.
(6) D-Fructose 1,6-bisphosphate <=> D-Fructose 6-phosphate. D-Fructose 1,6-bisphosphate + H2O <=> D-Fructose 6-phosphate + Orthophosphate (R00762, EC 3.1.3.11). Catalysed by fructose-1,6-bisphosphatase II: glpX (CbC4_0838); fructose-1,6-bisphosphatase III: CbC4_0689.
(7) D-Fructose 6-phosphate + D-Glyceraldehyde 3-phosphate <=> D-Erythrose 4-phosphate + D-Xylulose 5-phosphate. Reaction R01067 (CbC4_0418, CbC4_0419), as in step 1 of reaction sequence 10.
(8) D-Erythrose 4-phosphate + Glycerone phosphate <=> Sedoheptulose 1,7-bisphosphate. Sedoheptulose 1,7-bisphosphate <=> Glycerone phosphate + D-Erythrose 4-phosphate (R01829, EC 4.1.2.13). Catalysed by fructose-bisphosphate aldolase, class II: CbC4_0542, CbC4_1952.
(9) From the product of step 7: D-Erythrose 4-phosphate + D-Fructose 6-phosphate <=> Sedoheptulose 7-phosphate + D-Glyceraldehyde 3-phosphate. Reaction R08575 (CbC4_2465), as in step 2 of reaction sequence 10.
(10) From the product of step 8: Sedoheptulose 1,7-bisphosphate <=> Sedoheptulose 7-phosphate. Reaction R01845. No gene is listed for this step.
(11) Sedoheptulose 7-phosphate + D-Glyceraldehyde 3-phosphate <=> D-Ribose 5-phosphate + D-Xylulose 5-phosphate. Reaction R01641 (CbC4_0418, CbC4_0419), as in step 3 of reaction sequence 10.
(12) D-Ribose 5-phosphate <=> D-Ribulose 5-phosphate. Reaction R01056 (rpiB), as in step 5 of reaction sequence 10.
(13) From the product of step 11: D-Xylulose 5-phosphate <=> D-Ribulose 5-phosphate. Reaction R01529 (CbC4_1494), as in step 4 of reaction sequence 10.
(14) D-Ribulose 5-phosphate <=> D-Ribulose 1,5-bisphosphate. Reaction R01523. No gene is listed for this step.

Reaction sequence 29 (genes listed for only part of it):
(1) 5-Phospho-alpha-D-ribose 1-diphosphate + L-Glutamine <=> 5-Phosphoribosylamine. 5-Phosphoribosylamine + Diphosphate + L-Glutamate <=> L-Glutamine + 5-Phospho-alpha-D-ribose 1-diphosphate + H2O (R01072, EC 2.4.2.14). Catalysed by amidophosphoribosyltransferase: purF (CbC4_1761).
(2) 5-Phosphoribosylamine <=> 5'-Phosphoribosylglycinamide. Reaction R04144. No gene is listed for this step.
(3) 5'-Phosphoribosylglycinamide <=> 5'-Phosphoribosyl-N-formylglycinamide. 10-Formyltetrahydrofolate + 5'-Phosphoribosylglycinamide <=> Tetrahydrofolate + 5'-Phosphoribosyl-N-formylglycinamide (R04325, EC 2.1.2.2). Catalysed by phosphoribosylglycinamide formyltransferase 1: purN (CbC4_1759).
(4) 5'-Phosphoribosyl-N-formylglycinamide <=> 2-(Formamido)-N1-(5'-phosphoribosyl)acetamidine. ATP + 5'-Phosphoribosyl-N-formylglycinamide + L-Glutamine + H2O <=> ADP + Orthophosphate + 2-(Formamido)-N1-(5'-phosphoribosyl)acetamidine + L-Glutamate (R04463, EC 6.3.5.3). Catalysed by phosphoribosylformylglycinamidine synthase: CbC4_1757.
(5) 2-(Formamido)-N1-(5'-phosphoribosyl)acetamidine <=> Aminoimidazole ribotide. ATP + 2-(Formamido)-N1-(5'-phosphoribosyl)acetamidine <=> ADP + Orthophosphate + Aminoimidazole ribotide (R04208, EC 6.3.3.1). Catalysed by phosphoribosylformylglycinamidine cyclo-ligase: purM (CbC4_1760).
(6) Aminoimidazole ribotide <=> 5-Carboxyamino-1-(5-phospho-D-ribosyl)imidazole. Reaction R07404. No gene is listed for this step.
(7) 5-Carboxyamino-1-(5-phospho-D-ribosyl)imidazole <=> 1-(5-Phospho-D-ribosyl)-5-amino-4-imidazolecarboxylate (R07405, EC 5.4.99.18). Catalysed by 5-(carboxyamino)imidazole ribonucleotide mutase: purE (CbC4_1763).
(8) 1-(5-Phospho-D-ribosyl)-5-amino-4-imidazolecarboxylate <=> 1-(5'-Phosphoribosyl)-5-amino-4-(N-succinocarboxamide)-imidazole. ATP + 1-(5-Phospho-D-ribosyl)-5-amino-4-imidazolecarboxylate + L-Aspartate <=> ADP + Orthophosphate + 1-(5'-Phosphoribosyl)-5-amino-4-(N-succinocarboxamide)-imidazole (R04591, EC 6.3.2.6). Catalysed by phosphoribosylaminoimidazole-succinocarboxamide synthase: purC (CbC4_1762).
(9) 1-(5'-Phosphoribosyl)-5-amino-4-(N-succinocarboxamide)-imidazole <=> 1-(5'-Phosphoribosyl)-5-amino-4-imidazolecarboxamide. 1-(5'-Phosphoribosyl)-5-amino-4-(N-succinocarboxamide)-imidazole <=> Fumarate + 1-(5'-Phosphoribosyl)-5-amino-4-imidazolecarboxamide (R04559, EC 4.3.2.2). Catalysed by adenylosuccinate lyase: purB.
(10) 1-(5'-Phosphoribosyl)-5-amino-4-imidazolecarboxamide <=> 1-(5'-Phosphoribosyl)-5-formamido-4-imidazolecarboxamide. 10-Formyltetrahydrofolate + 1-(5'-Phosphoribosyl)-5-amino-4-imidazolecarboxamide <=> Tetrahydrofolate + 1-(5'-Phosphoribosyl)-5-formamido-4-imidazolecarboxamide (R04560, EC 2.1.2.3). Catalysed by phosphoribosylaminoimidazolecarboxamide formyltransferase / IMP cyclohydrolase: purH (CbC4_1758).
(11) 1-(5'-Phosphoribosyl)-5-formamido-4-imidazolecarboxamide <=> IMP. IMP + H2O <=> 1-(5'-Phosphoribosyl)-5-formamido-4-imidazolecarboxamide (R01127, EC 3.5.4.10). Catalysed by phosphoribosylaminoimidazolecarboxamide formyltransferase / IMP cyclohydrolase: purH.

Reaction sequence 30 (genes listed for only part of it):
(1) L-Aspartate <=> 4-Phospho-L-aspartate. Reaction R00480 (CbC4_1436, CbC4_1936), as in step 1 of reaction sequence 5.
(2) 4-Phospho-L-aspartate <=> L-Aspartate 4-semialdehyde. Reaction R02291 (CbC4_0933), as in step 2 of reaction sequence 5.
(3) L-Aspartate 4-semialdehyde <=> (2S,4S)-4-Hydroxy-2,3,4,5-tetrahydrodipicolinate. Reaction R10147 (dapA), as in step 3 of reaction sequence 5.
(4) (2S,4S)-4-Hydroxy-2,3,4,5-tetrahydrodipicolinate <=> 2,3,4,5-Tetrahydrodipicolinate. Reaction R04198 (dapB), as in step 4 of reaction sequence 5. Alternatively: Reaction R04199 (dapB), as in step 4 of reaction sequence 5.
(5) 2,3,4,5-Tetrahydrodipicolinate <=> N-Succinyl-2-L-amino-6-oxoheptanedioate. Succinyl-CoA + 2,3,4,5-Tetrahydrodipicolinate + H2O <=> CoA + N-Succinyl-2-L-amino-6-oxoheptanedioate (R04365, EC 2.3.1.117). Catalysed by 2,3,4,5-tetrahydropyridine-2,6-dicarboxylate N-succinyltransferase: CbC4_0923.
(6) N-Succinyl-2-L-amino-6-oxoheptanedioate <=> N-Succinyl-LL-2,6-diaminoheptanedioate. Reaction R04475. No gene is listed for this step.
(7) N-Succinyl-LL-2,6-diaminoheptanedioate <=> LL-2,6-Diaminoheptanedioate. N-Succinyl-LL-2,6-diaminoheptanedioate + H2O <=> Succinate + LL-2,6-Diaminoheptanedioate (R02734, EC 3.5.1.18). Catalysed by succinyl-diaminopimelate desuccinylase: CbC4_0192.
(8) LL-2,6-Diaminoheptanedioate <=> meso-2,6-Diaminoheptanedioate (R02735, EC 5.1.1.7). Catalysed by diaminopimelate epimerase: dapF (CbC4_1182).
(9) meso-2,6-Diaminoheptanedioate <=> L-Lysine. Reaction R00451 (lysA), as in step 7 of reaction sequence 5.

Reaction sequence 31 (genes listed for only part of it):
(1) GTP <=> 2,5-Diamino-6-(5-phospho-D-ribosylamino)pyrimidin-4(3H)-one. GTP + 4 H2O <=> Formate + 2,5-Diamino-6-(5-phospho-D-ribosylamino)pyrimidin-4(3H)-one + 2 Orthophosphate (R00425, EC 3.5.4.25). Catalysed by 3,4-dihydroxy 2-butanone 4-phosphate synthase / GTP cyclohydrolase II: CbC4_2437.
(2) 2,5-Diamino-6-(5-phospho-D-ribosylamino)pyrimidin-4(3H)-one <=> 5-Amino-6-(5'-phosphoribosylamino)uracil. 2,5-Diamino-6-(5-phospho-D-ribosylamino)pyrimidin-4(3H)-one + H2O <=> 5-Amino-6-(5'-phosphoribosylamino)uracil + Ammonia (R03459, EC 3.5.4.26). Catalysed by diaminohydroxyphosphoribosylaminopyrimidine deaminase / 5-amino-6-(5-phosphoribosylamino)uracil reductase: ribD (CbC4_2439).
(3) 5-Amino-6-(5'-phosphoribosylamino)uracil <=> 5-Amino-6-(5'-phospho-D-ribitylamino)uracil. 5-Amino-6-(5'-phospho-D-ribitylamino)uracil + NADP+ <=> 5-Amino-6-(5'-phosphoribosylamino)uracil + NADPH + H+ (R03458, EC 1.1.1.193). Catalysed by diaminohydroxyphosphoribosylaminopyrimidine deaminase / 5-amino-6-(5-phosphoribosylamino)uracil reductase: ribD.
(4) 5-Amino-6-(5'-phospho-D-ribitylamino)uracil <=> 5-Amino-6-(1-D-ribitylamino)uracil. Reaction R07280. No gene is listed for this step.
(5) New starting compound: D-Ribulose 5-phosphate <=> L-3,4-Dihydroxybutan-2-one 4-phosphate. D-Ribulose 5-phosphate <=> L-3,4-Dihydroxybutan-2-one 4-phosphate + Formate (R07281, EC 4.1.99.12). Catalysed by 3,4-dihydroxy 2-butanone 4-phosphate synthase / GTP cyclohydrolase II: CbC4_2437.
(6) 5-Amino-6-(1-D-ribitylamino)uracil + L-3,4-Dihydroxybutan-2-one 4-phosphate <=> 6,7-Dimethyl-8-(D-ribityl)lumazine. 5-Amino-6-(1-D-ribitylamino)uracil + L-3,4-Dihydroxybutan-2-one 4-phosphate <=> 6,7-Dimethyl-8-(D-ribityl)lumazine + 2 H2O + Orthophosphate (R04457, EC 2.5.1.78). Catalysed by 6,7-dimethyl-8-ribityllumazine synthase: ribH (CbC4_2436).
(7) 6,7-Dimethyl-8-(D-ribityl)lumazine <=> Riboflavin. 2 6,7-Dimethyl-8-(D-ribityl)lumazine <=> Riboflavin + 5-Amino-6-(1-D-ribitylamino)uracil (R00066, EC 2.5.1.9). Catalysed by riboflavin synthase: ribE (CbC4_2438).
(8) Riboflavin <=> FMN. ATP + Riboflavin <=> ADP + FMN (R00549, EC 2.7.1.26). Catalysed by riboflavin kinase / FMN adenylyltransferase: ribF (CbC4_1440).
(9) FMN <=> FAD. ATP + FMN <=> Diphosphate + FAD (R00161, EC 2.7.7.2). Catalysed by riboflavin kinase / FMN adenylyltransferase: ribF.

Reaction sequence 32 (genes listed for only part of it):
(1) D-Glyceraldehyde 3-phosphate + Pyruvate <=> 1-Deoxy-D-xylulose 5-phosphate. Pyruvate + D-Glyceraldehyde 3-phosphate <=> 1-Deoxy-D-xylulose 5-phosphate + CO2 (R05636, EC 2.2.1.7). Catalysed by 1-deoxy-D-xylulose-5-phosphate synthase: CbC4_1261.
(2) 1-Deoxy-D-xylulose 5-phosphate <=> 2-C-Methyl-D-erythritol 4-phosphate. 2-C-Methyl-D-erythritol 4-phosphate + NADP+ <=> 1-Deoxy-D-xylulose 5-phosphate + NADPH + H+ (R05688, EC 1.1.1.267). Catalysed by 1-deoxy-D-xylulose-5-phosphate reductoisomerase: CbC4_1451.
(3) 2-C-Methyl-D-erythritol 4-phosphate <=> 4-(Cytidine 5'-diphospho)-2-C-methyl-D-erythritol. 2-C-Methyl-D-erythritol 4-phosphate + CTP <=> 4-(Cytidine 5'-diphospho)-2-C-methyl-D-erythritol + Diphosphate (R05633, EC 2.7.7.60). Catalysed by 2-C-methyl-D-erythritol 4-phosphate cytidylyltransferase: ispD (CbC4_0205).
(4) 4-(Cytidine 5'-diphospho)-2-C-methyl-D-erythritol <=> 2-Phospho-4-(cytidine 5'-diphospho)-2-C-methyl-D-erythritol. 4-(Cytidine 5'-diphospho)-2-C-methyl-D-erythritol + ATP <=> 2-Phospho-4-(cytidine 5'-diphospho)-2-C-methyl-D-erythritol + ADP (R05634, EC 2.7.1.148). Catalysed by 4-diphosphocytidyl-2-C-methyl-D-erythritol kinase: ipk (CbC4_2298).
(5) 2-Phospho-4-(cytidine 5'-diphospho)-2-C-methyl-D-erythritol <=> 2-C-Methyl-D-erythritol 2,4-cyclodiphosphate. 2-Phospho-4-(cytidine 5'-diphospho)-2-C-methyl-D-erythritol <=> 2-C-Methyl-D-erythritol 2,4-cyclodiphosphate + CMP (R05637, EC 4.6.1.12). Catalysed by 2-C-methyl-D-erythritol 2,4-cyclodiphosphate synthase: ispF (CbC4_2455).
(6) 2-C-Methyl-D-erythritol 2,4-cyclodiphosphate <=> 1-Hydroxy-2-methyl-2-butenyl 4-diphosphate. 2-C-Methyl-D-erythritol 2,4-cyclodiphosphate + 2 Reduced ferredoxin <=> 1-Hydroxy-2-methyl-2-butenyl 4-diphosphate + H2O + 2 Oxidized ferredoxin (R08689, EC 1.17.7.1). Catalysed by (E)-4-hydroxy-3-methylbut-2-enyl-diphosphate synthase: ispG (CbC4_1449). Alternatively: 1-Hydroxy-2-methyl-2-butenyl 4-diphosphate + H2O + Oxidized flavodoxin <=> 2-C-Methyl-D-erythritol 2,4-cyclodiphosphate + Reduced flavodoxin (R10859, EC 1.17.7.3). Catalysed by (E)-4-hydroxy-3-methylbut-2-enyl-diphosphate synthase: ispG.
(7) 1-Hydroxy-2-methyl-2-butenyl 4-diphosphate <=> Isopentenyl diphosphate. 1-Hydroxy-2-methyl-2-butenyl 4-diphosphate + 2 Reduced ferredoxin + 2 H+ <=> Isopentenyl diphosphate + 2 Oxidized ferredoxin + H2O (R05884, EC 1.17.7.4). Catalysed by 4-hydroxy-3-methylbut-2-en-1-yl diphosphate reductase: CbC4_1373.
(8) Isopentenyl diphosphate <=> Dimethylallyl diphosphate. Reaction R01123. No gene is listed for this step.

Reaction sequence 33 (genes listed for only part of it):
(1) Malonyl-[acyl-carrier protein] <=> Malonyl-[acp] methyl ester. S-Adenosyl-L-methionine + Malonyl-[acyl-carrier protein] <=> S-Adenosyl-L-homocysteine + Malonyl-[acp] methyl ester (R09543, EC 2.1.1.197). Catalysed by malonyl-CoA O-methyltransferase: CbC4_0593.
(2) Malonyl-[acp] methyl ester <=> 3-Ketoglutaryl-[acp] methyl ester. Malonyl-[acp] methyl ester + Malonyl-[acyl-carrier protein] <=> 3-Ketoglutaryl-[acp] methyl ester + CO2 + Acyl-carrier protein (R10115, EC 2.3.1.179). Catalysed by 3-oxoacyl-[acyl-carrier-protein] synthase II: CbC4_0050.
(3) 3-Ketoglutaryl-[acp] methyl ester <=> 3-Hydroxyglutaryl-[acp] methyl ester. 3-Ketoglutaryl-[acp] methyl ester + NADPH + H+ <=> 3-Hydroxyglutaryl-[acp] methyl ester + NADP+ (R10116, EC 1.1.1.100). Catalysed by 3-oxoacyl-[acyl-carrier protein] reductase: fabG, CbC4_2118.
(4) 3-Hydroxyglutaryl-[acp] methyl ester <=> Enoylglutaryl-[acp] methyl ester. 3-Hydroxyglutaryl-[acp] methyl ester <=> Enoylglutaryl-[acp] methyl ester + H2O (R10117, EC 4.2.1.59). Catalysed by 3-hydroxyacyl-[acyl-carrier-protein] dehydratase: fabZ.
(5) Enoylglutaryl-[acp] methyl ester <=> Glutaryl-[acp] methyl ester. Reaction R10118. No gene is listed for this step.
(6) Glutaryl-[acp] methyl ester <=> 3-Ketopimeloyl-[acp] methyl ester. Glutaryl-[acp] methyl ester + Malonyl-[acyl-carrier protein] <=> 3-Ketopimeloyl-[acp] methyl ester + CO2 + Acyl-carrier protein (R10119, EC 2.3.1.179). Catalysed by 3-oxoacyl-[acyl-carrier-protein] synthase II: CbC4_0050.
(7) 3-Ketopimeloyl-[acp] methyl ester <=> 3-Hydroxypimeloyl-[acp] methyl ester. 3-Ketopimeloyl-[acp] methyl ester + NADPH + H+ <=> 3-Hydroxypimeloyl-[acp] methyl ester + NADP+ (R10120, EC 1.1.1.100). Catalysed by 3-oxoacyl-[acyl-carrier protein] reductase: fabG, CbC4_2118.
(8) 3-Hydroxypimeloyl-[acp] methyl ester <=> Enoylpimeloyl-[acp] methyl ester. 3-Hydroxypimeloyl-[acp] methyl ester <=> Enoylpimeloyl-[acp] methyl ester + H2O (R10121, EC 4.2.1.59). Catalysed by 3-hydroxyacyl-[acyl-carrier-protein] dehydratase: fabZ.
(9) Enoylpimeloyl-[acp] methyl ester <=> Pimeloyl-[acyl-carrier protein] methyl ester. Reaction R10122. No gene is listed for this step.
(10) Pimeloyl-[acyl-carrier protein] methyl ester <=> Pimeloyl-[acyl-carrier protein]. Pimeloyl-[acyl-carrier protein] methyl ester + H2O <=> Pimeloyl-[acyl-carrier protein] + Methanol (R09725, EC 3.1.1.85). Catalysed by pimeloyl-[acyl-carrier protein] methyl ester esterase: CbC4_0594.

Reaction sequence 34 (genes listed for only part of it):
(1) L-Aspartate <=> 4-Phospho-L-aspartate. Reaction R00480 (CbC4_1436, CbC4_1936), as in step 1 of reaction sequence 5.
(2) 4-Phospho-L-aspartate <=> L-Aspartate 4-semialdehyde. Reaction R02291 (CbC4_0933), as in step 2 of reaction sequence 5.
(3) L-Aspartate 4-semialdehyde <=> L-Homoserine. Reaction R01773 (CbC4_0028), as in step 3 of reaction sequence 7. Alternatively: Reaction R01775 (CbC4_0028), as in step 3 of reaction sequence 7.
(4) L-Homoserine <=> O-Succinyl-L-homoserine. Succinyl-CoA + L-Homoserine <=> CoA + O-Succinyl-L-homoserine (R01777, EC 2.3.1.46). Catalysed by homoserine O-succinyltransferase/O-acetyltransferase: metA (CbC4_0329).
(5) O-Succinyl-L-homoserine <=> L-Cystathionine. Reaction R03260. No gene is listed for this step.
(6) From the product of step 3: L-Homoserine <=> O-Phospho-L-homoserine. Reaction R01771 (thrB), as in step 4 of reaction sequence 7.
(7) O-Phospho-L-homoserine <=> L-Cystathionine. Reaction R13363. No gene is listed for this step.
(8) L-Cystathionine <=> L-Homocysteine. Reaction R01286. No gene is listed for this step.
(9) L-Homocysteine <=> L-Methionine. 5-Methyltetrahydrofolate + L-Homocysteine <=> Tetrahydrofolate + L-Methionine (R00946, EC 2.1.1.13). Catalysed by 5-methyltetrahydrofolate--homocysteine methyltransferase: CbC4_1990.

Reaction sequence 35 (genes listed for only part of it):
(1) L-Glutamyl-tRNA(Glu) <=> (S)-4-Amino-5-oxopentanoate. L-Glutamyl-tRNA(Glu) + NADPH + H+ <=> (S)-4-Amino-5-oxopentanoate + tRNA(Glu) + NADP+ (R04109, EC 1.2.1.70). Catalysed by glutamyl-tRNA reductase: hemA (CbC4_2014).
(2) (S)-4-Amino-5-oxopentanoate <=> 5-Aminolevulinate. 5-Aminolevulinate <=> (S)-4-Amino-5-oxopentanoate (R02272, EC 5.4.3.8). Catalysed by glutamate-1-semialdehyde 2,1-aminomutase: hemL (CbC4_2009).
(3) 5-Aminolevulinate <=> Porphobilinogen. 2 5-Aminolevulinate <=> Porphobilinogen + 2 H2O (R00036, EC 4.2.1.24). Catalysed by porphobilinogen synthase: hemB (CbC4_2010).
(4) Porphobilinogen <=> Hydroxymethylbilane. 4 Porphobilinogen + H2O <=> Hydroxymethylbilane + 4 Ammonia (R00084, EC 2.5.1.61). Catalysed by hydroxymethylbilane synthase: hemC (CbC4_2012).
(5) Hydroxymethylbilane <=> Uroporphyrinogen III. Hydroxymethylbilane <=> Uroporphyrinogen III + H2O (R03165, EC 4.2.1.75). Catalysed by uroporphyrinogen III methyltransferase / synthase: CbC4_2011.
(6) Uroporphyrinogen III <=> Precorrin 2. Reaction R03194 (CbC4_2011), as in step 1 of reaction sequence 2.
(7) Precorrin 2 <=> Sirohydrochlorin. Reaction R03947 (CbC4_2013), as in step 2 of reaction sequence 2.
(8) Sirohydrochlorin <=> Siroheme. Reaction R02864. No gene is listed for this step.

Reaction sequence 36 (genes listed for only part of it):
(1) Uroporphyrinogen III <=> Precorrin 2. Reaction R03194 (CbC4_2011), as in step 1 of reaction sequence 2.
(2) Precorrin 2 <=> Precorrin 3A. S-Adenosyl-L-methionine + Precorrin 2 <=> S-Adenosyl-L-homocysteine + Precorrin 3A + H+ (R03948, EC 2.1.1.130). Catalysed by precorrin-2/cobalt-factor-2 C20-methyltransferase: cobI.
(3) Precorrin 3A <=> Precorrin 3B. Reaction R05217. No gene is listed for this step.
(4) Precorrin 3B <=> Precorrin 4. S-Adenosyl-L-methionine + Precorrin 3B <=> S-Adenosyl-L-homocysteine + Precorrin 4 (R05180, EC 2.1.1.131). Catalysed by precorrin-3B C17-methyltransferase / cobalt-factor III methyltransferase: cobJ.
(5) Precorrin 4 <=> Precorrin 5. S-Adenosyl-L-methionine + Precorrin 4 <=> S-Adenosyl-L-homocysteine + Precorrin 5 (R05181, EC 2.1.1.133). Catalysed by precorrin-4/cobalt-precorrin-4 C11-methyltransferase: cobM.
(6) Precorrin 5 <=> Precorrin 6X. Reaction R05219. No gene is listed for this step.
(7) Precorrin 6X <=> Precorrin 6Y. Precorrin 6Y + NADP+ <=> Precorrin 6X + NADPH + H+ (R05150, EC 1.3.1.54). Catalysed by precorrin-6A/cobalt-precorrin-6A reductase: cobK.
(8) Precorrin 6Y <=> Precorrin 8X. Reaction R05149. No gene is listed for this step.
(9) Precorrin 8X <=> Hydrogenobyrinate (R05177, EC 5.4.99.61). Catalysed by precorrin-8X/cobalt-precorrin-8 methylmutase: cbiC.
(10) Hydrogenobyrinate <=> Hydrogenobyrinate a,c diamide. Hydrogenobyrinate + 2 L-Glutamine + 2 ATP + 2 H2O <=> Hydrogenobyrinate a,c diamide + 2 Orthophosphate + 2 L-Glutamate + 2 ADP (R05224, EC 6.3.5.9). Catalysed by cobyrinic acid a,c-diamide synthase: cobB.
(11) Hydrogenobyrinate a,c diamide <=> Cob(II)yrinate a,c diamide. Reaction R05227. No gene is listed for this step.

Reaction sequence 37 (genes listed for only part of it):
(1) Phosphoenolpyruvate + D-Erythrose 4-phosphate <=> 2-Dehydro-3-deoxy-D-arabino-heptonate 7-phosphate. Phosphoenolpyruvate + D-Erythrose 4-phosphate + H2O <=> 2-Dehydro-3-deoxy-D-arabino-heptonate 7-phosphate + Orthophosphate (R01826, EC 2.5.1.54). Catalysed by 3-deoxy-7-phosphoheptulonate synthase: CbC4_2363.
(2) 2-Dehydro-3-deoxy-D-arabino-heptonate 7-phosphate <=> 3-Dehydroquinate. 2-Dehydro-3-deoxy-D-arabino-heptonate 7-phosphate <=> 3-Dehydroquinate + Orthophosphate (R03083, EC 4.2.3.4). Catalysed by 3-dehydroquinate synthase: aroB (CbC4_2361).
(3) 3-Dehydroquinate <=> 3-Dehydroshikimate. 3-Dehydroquinate <=> 3-Dehydroshikimate + H2O (R03084, EC 4.2.1.10). Catalysed by 3-dehydroquinate dehydratase I: aroD (CbC4_0464).
(4) 3-Dehydroshikimate <=> Shikimate. Reaction R02413. No gene is listed for this step.
(5) Shikimate <=> Shikimate 3-phosphate. ATP + Shikimate <=> ADP + Shikimate 3-phosphate (R02412, EC 2.7.1.71). Catalysed by shikimate kinase: CbC4_2356.
(6) Shikimate 3-phosphate <=> 5-O-(1-Carboxyvinyl)-3-phosphoshikimate. Phosphoenolpyruvate + Shikimate 3-phosphate <=> Orthophosphate + 5-O-(1-Carboxyvinyl)-3-phosphoshikimate (R03460, EC 2.5.1.19). Catalysed by 3-phosphoshikimate 1-carboxyvinyltransferase: aroA (CbC4_2360).
(7) 5-O-(1-Carboxyvinyl)-3-phosphoshikimate <=> Chorismate. 5-O-(1-Carboxyvinyl)-3-phosphoshikimate <=> Chorismate + Orthophosphate (R01714, EC 4.2.3.5). Catalysed by chorismate synthase: aroC (CbC4_2359).

Reaction sequence 38 (genes listed for only part of it):
(1) Sulfur-carrier protein <=> Adenylyl-[sulfur-carrier protein]. Sulfur-carrier protein + ATP <=> Adenylyl-[sulfur-carrier protein] + Diphosphate (R07459, EC 2.7.7.73). Catalysed by sulfur carrier protein ThiS adenylyltransferase: thiF (CbC4_0676).
(2) Adenylyl-[sulfur-carrier protein] <=> Thiocarboxy-[sulfur-carrier protein]. Reaction R07461. No gene is listed for this step.
(3) New starting compound: L-Tyrosine <=> Iminoglycine. L-Tyrosine + S-Adenosyl-L-methionine + Reduced acceptor <=> Iminoglycine + 4-Cresol + 5'-Deoxyadenosine + L-Methionine + Acceptor (R10246, EC 4.1.99.19). Catalysed by 2-iminoacetate synthase: thiH (CbC4_0657), CbC4_0678.
(4) 1-Deoxy-D-xylulose 5-phosphate + Iminoglycine + Thiocarboxy-[sulfur-carrier protein] <=> 2-[(2R,5Z)-2-Carboxy-4-methylthiazol-5(2H)-ylidene]ethyl phosphate. 1-Deoxy-D-xylulose 5-phosphate + Iminoglycine + Thiocarboxy-[sulfur-carrier protein] <=> 2-[(2R,5Z)-2-Carboxy-4-methylthiazol-5(2H)-ylidene]ethyl phosphate + Sulfur-carrier protein + 2 H2O (R10247, EC 2.8.1.10). Catalysed by thiazole synthase: CbC4_0677.
(5) 2-[(2R,5Z)-2-Carboxy-4-methylthiazol-5(2H)-ylidene]ethyl phosphate <=> 2-(2-Carboxy-4-methylthiazol-5-yl)ethyl phosphate. Reaction R09977. No gene is listed for this step.
(6) New starting compound: Aminoimidazole ribotide <=> 4-Amino-2-methyl-5-(phosphooxymethyl)pyrimidine. Aminoimidazole ribotide + S-Adenosyl-L-methionine <=> 4-Amino-2-methyl-5-(phosphooxymethyl)pyrimidine + 5'-Deoxyadenosine + L-Methionine + Formate + CO (R03472, EC 4.1.99.17). Catalysed by phosphomethylpyrimidine synthase: thiC (CbC4_1865).
(7) 4-Amino-2-methyl-5-(phosphooxymethyl)pyrimidine <=> 4-Amino-5-hydroxymethyl-2-methylpyrimidine diphosphate. Reaction R04509 (thiD), as in step 3 of reaction sequence 17.
(8) 4-Amino-5-hydroxymethyl-2-methylpyrimidine diphosphate + 2-(2-Carboxy-4-methylthiazol-5-yl)ethyl phosphate <=> Thiamin monophosphate. 4-Amino-5-hydroxymethyl-2-methylpyrimidine diphosphate + 2-(2-Carboxy-4-methylthiazol-5-yl)ethyl phosphate <=> Thiamin monophosphate + Diphosphate + CO2 (R10712, EC 2.5.1.3). Catalysed by thiamine-phosphate pyrophosphorylase: CbC4_0679, thiE.
(9) Thiamin monophosphate <=> Thiamin diphosphate. Reaction R00617. No gene is listed for this step.

Reaction sequence 39:
(1) L-Glutamine <=> Carbamoyl phosphate. 2 ATP + L-Glutamine + HCO3- + H2O <=> 2 ADP + Orthophosphate + L-Glutamate + Carbamoyl phosphate (R00575, EC 6.3.5.5). Catalysed by carbamoyl-phosphate synthase large subunit: carB (CbC4_2139); carbamoyl-phosphate synthase small subunit: carA (CbC4_2140).
(2) Carbamoyl phosphate <=> N-Carbamoyl-L-aspartate. Carbamoyl phosphate + L-Aspartate <=> Orthophosphate + N-Carbamoyl-L-aspartate (R01397, EC 2.1.3.2). Catalysed by aspartate carbamoyltransferase catalytic subunit: pyrB (CbC4_2150).
(3) N-Carbamoyl-L-aspartate <=> (S)-Dihydroorotate. (S)-Dihydroorotate + H2O <=> N-Carbamoyl-L-aspartate (R01993, EC 3.5.2.3). Catalysed by dihydroorotase: CbC4_2149.
(4) (S)-Dihydroorotate <=> Orotate. (S)-Dihydroorotate + NAD+ <=> Orotate + H+ + NADH (R01869, EC 1.3.1.14). Catalysed by dihydroorotate dehydrogenase electron transfer subunit: CbC4_2147; dihydroorotate dehydrogenase (NAD+) catalytic subunit: CbC4_2146.
(5) Orotate + 5-Phospho-alpha-D-ribose 1-diphosphate <=> Orotidine 5'-phosphate. Orotidine 5'-phosphate + Diphosphate <=> Orotate + 5-Phospho-alpha-D-ribose 1-diphosphate (R01870, EC 2.4.2.10). Catalysed by orotate phosphoribosyltransferase: pyrE (CbC4_2145).
(6) Orotidine 5'-phosphate <=> UMP. Orotidine 5'-phosphate <=> UMP + CO2 (R00965, EC 4.1.1.23). Catalysed by orotidine-5'-phosphate decarboxylase: pyrF (CbC4_2148).

Reaction sequence 40 (genes listed for only part of it):
(1) UDP <=> dUDP. Reaction R02018. No gene is listed for this step.
(2) dUDP <=> dUTP. ATP + dUDP <=> ADP + dUTP (R02331, EC 2.7.4.6). Catalysed by nucleoside-diphosphate kinase: CbC4_1988.
(3) dUTP <=> dUMP. dUTP + H2O <=> dUMP + Diphosphate (R02100, EC 3.6.1.23). Catalysed by dUTP diphosphatase: CbC4_4087.
(4) dUMP <=> dTMP. 5,10-Methylenetetrahydrofolate + dUMP + NADPH + H+ <=> Tetrahydrofolate + dTMP + NADP+ (R06613, EC 2.1.1.148). Catalysed by thymidylate synthase (FAD): thyX (CbC4_0208).
(5) dTMP <=> dTDP. ATP + dTMP <=> ADP + dTDP (R02094, EC 2.7.4.9). Catalysed by dTMP kinase: CbC4_2478.
(6) dTDP <=> dTTP. ATP + dTDP <=> ADP + dTTP (R02093, EC 2.7.4.6). Catalysed by nucleoside-diphosphate kinase: CbC4_1988.

Reaction sequence 41 (genes listed for only part of it):
(1) Uracil <=> 5,6-Dihydrouracil. 5,6-Dihydrouracil + NAD+ <=> Uracil + NADH + H+ (R00977, EC 1.3.1.1). Catalysed by dihydropyrimidine dehydrogenase (NAD+) subunit PreT: gltA (CbC4_1673); dihydropyrimidine dehydrogenase (NAD+) subunit PreA: CbC4_1672.
(2) 5,6-Dihydrouracil <=> 3-Ureidopropionate. 5,6-Dihydrouracil + H2O <=> 3-Ureidopropionate (R02269, EC 3.5.2.2). Catalysed by dihydropyrimidinase: CbC4_0393.
(3) 3-Ureidopropionate <=> beta-Alanine. Reaction R00905. No gene is listed for this step.
(4) New starting compound: Thymine <=> (R)-5,6-Dihydrothymine. (R)-5,6-Dihydrothymine + NAD+ <=> Thymine + NADH + H+ (R11026, EC 1.3.1.1). Catalysed by dihydropyrimidine dehydrogenase (NAD+) subunit PreT: gltA; dihydropyrimidine dehydrogenase (NAD+) subunit PreA: CbC4_1672.
(5) (R)-5,6-Dihydrothymine <=> (R)-3-Ureidoisobutyrate. (R)-5,6-Dihydrothymine + H2O <=> (R)-3-Ureidoisobutyrate (R03055, EC 3.5.2.2). Catalysed by dihydropyrimidinase: CbC4_0393.
(6) (R)-3-Ureidoisobutyrate <=> (R)-3-Amino-2-methylpropanoate. Reaction R04666. No gene is listed for this step.

Reaction sequence 42 (genes listed for only part of it):
(1) ADP <=> dADP. Reaction R02017. No gene is listed for this step.
(2) dADP <=> dATP. ATP + dADP <=> ADP + dATP (R01137, EC 2.7.4.6). Catalysed by nucleoside-diphosphate kinase: CbC4_1988.
(3) New starting compound: GDP <=> dGDP. Reaction R02019. No gene is listed for this step.
(4) dGDP <=> dGTP. ATP + dGDP <=> ADP + dGTP (R01857, EC 2.7.4.6). Catalysed by nucleoside-diphosphate kinase: CbC4_1988.
(5) New starting compound: CDP <=> dCDP. Reaction R02024. No gene is listed for this step.
(6) dCDP <=> dCTP. ATP + dCDP <=> ADP + dCTP (R02326, EC 2.7.4.6). Catalysed by nucleoside-diphosphate kinase: CbC4_1988.
(7) New starting compound: UDP <=> dUDP. Reaction R02018. No gene is listed for this step.
(8) dUDP <=> dUTP. Reaction R02331 (CbC4_1988), as in step 2 of reaction sequence 40.

Reaction sequence 43 (genes listed for only part of it):
(1) L-Valine <=> 3-Methyl-2-oxobutanoic acid. L-Valine + 2-Oxoglutarate <=> 3-Methyl-2-oxobutanoic acid + L-Glutamate (R01214, EC 2.6.1.42). Catalysed by branched-chain amino acid aminotransferase: CbC4_1078, ilvE (CbC4_1932).
(2) 3-Methyl-2-oxobutanoic acid <=> 2-Dehydropantoate. 5,10-Methylenetetrahydrofolate + 3-Methyl-2-oxobutanoic acid + H2O <=> Tetrahydrofolate + 2-Dehydropantoate (R01226, EC 2.1.2.11). Catalysed by 3-methyl-2-oxobutanoate hydroxymethyltransferase: panB (CbC4_0184).
(3) 2-Dehydropantoate <=> (R)-Pantoate. Reaction R02472. No gene is listed for this step.
(4) New starting compound: L-Aspartate <=> beta-Alanine. L-Aspartate <=> beta-Alanine + CO2 (R00489, EC 4.1.1.11). Catalysed by aspartate 1-decarboxylase: CbC4_0186.
(5) (R)-Pantoate + beta-Alanine <=> Pantothenate. ATP + (R)-Pantoate + beta-Alanine <=> AMP + Diphosphate + Pantothenate (R02473, EC 6.3.2.1). Catalysed by pantoate--beta-alanine ligase: panC (CbC4_0185).

Reaction sequence 44 (genes listed for only part of it):
(1) D-Gluconic acid <=> 2-Dehydro-3-deoxy-D-gluconate. Reaction R01538. No gene is listed for this step.
(2) 2-Dehydro-3-deoxy-D-gluconate <=> 2-Dehydro-3-deoxy-6-phospho-D-gluconate. ATP + 2-Dehydro-3-deoxy-D-gluconate <=> ADP + 2-Dehydro-3-deoxy-6-phospho-D-gluconate (R01541, EC 2.7.1.45). Catalysed by 2-dehydro-3-deoxygluconokinase: CbC4_0770.
(3) 2-Dehydro-3-deoxy-6-phospho-D-gluconate <=> D-Glyceraldehyde 3-phosphate + Pyruvate (R05605, EC 4.1.2.14). Catalysed by 2-dehydro-3-deoxyphosphogluconate aldolase / (4S)-4-hydroxy-2-oxoglutarate aldolase: CbC4_0769.
(4) D-Glyceraldehyde 3-phosphate <=> 3-Phospho-D-glyceroyl phosphate. Reaction R01061 (CbC4_0566), as in step 6 of reaction sequence 3.
(5) 3-Phospho-D-glyceroyl phosphate <=> 3-Phospho-D-glycerate. Reaction R01512 (pgk), as in step 7 of reaction sequence 3.

Reaction sequence 45:
(1) Chorismate <=> Prephenate (R01715, EC 5.4.99.5). Catalysed by chorismate mutase: CbC4_2358; chorismate mutase: CbC4_0867.
(2) Prephenate <=> 3-(4-Hydroxyphenyl)pyruvate. Prephenate + NAD+ <=> 3-(4-Hydroxyphenyl)pyruvate + CO2 + NADH + H+ (R01728, EC 1.3.1.12). Catalysed by prephenate dehydrogenase: CbC4_2362.
(3) 3-(4-Hydroxyphenyl)pyruvate <=> L-Tyrosine. L-Tyrosine + 2-Oxoglutarate <=> 3-(4-Hydroxyphenyl)pyruvate + L-Glutamate (R00734, EC 2.6.1.1). Catalysed by aspartate aminotransferase: CbC4_1429; aspartate aminotransferase: CbC4_2040.

Reaction sequence 46:
(1) Dimethylallyl diphosphate + Isopentenyl diphosphate <=> Geranyl diphosphate. Dimethylallyl diphosphate + Isopentenyl diphosphate <=> Diphosphate + Geranyl diphosphate (R01658, EC 2.5.1.1). Catalysed by geranylgeranyl diphosphate synthase, type II: CbC4_1260.
(2) Geranyl diphosphate + Isopentenyl diphosphate <=> trans,trans-Farnesyl diphosphate. Geranyl diphosphate + Isopentenyl diphosphate <=> Diphosphate + trans,trans-Farnesyl diphosphate (R02003, EC 2.5.1.10). Catalysed by geranylgeranyl diphosphate synthase, type II: CbC4_1260.
(3) trans,trans-Farnesyl diphosphate + Isopentenyl diphosphate <=> Geranylgeranyl diphosphate. trans,trans-Farnesyl diphosphate + Isopentenyl diphosphate <=> Diphosphate + Geranylgeranyl diphosphate (R02061, EC 2.5.1.29). Catalysed by geranylgeranyl diphosphate synthase, type II: CbC4_1260.

Reaction sequence 47:
(1) L-Methionine <=> S-Adenosyl-L-methionine. Orthophosphate + Diphosphate + S-Adenosyl-L-methionine <=> ATP + L-Methionine + H2O (R00177, EC 2.5.1.6). Catalysed by S-adenosylmethionine synthetase: metK (CbC4_2253).
(2) S-Adenosyl-L-methionine <=> S-Adenosyl-L-homocysteine. S-Adenosyl-L-methionine + DNA cytosine <=> S-Adenosyl-L-homocysteine + 5-Methylcytosine in DNA (R04858, EC 2.1.1.37). Catalysed by DNA (cytosine-5)-methyltransferase 1: CbC4_4046, CbC4_4047.

Name of this pathway: Metabolic pathways - Clostridium botulinum BKT015925
KEGG pathway cbn01100
